Purine synthesis in Acinetobacter calcoaceticus TG19588
Subsystem of AGORA2 Acinetobacter calcoaceticus TG19588, a genome-scale metabolic model of Acinetobacter calcoaceticus TG19588, version 2.01. It holds 12 reactions and 13 genes.

1. adenylsuccinate lyase, EC 4.3.2.2
   N6-(1,2-Dicarboxyethyl)-AMP <=> AMP + Fumarate  (cytosol)
   Genes: (B790_RS0111000 or purB) or (purB or B790_RS0111000)
   Rhea 16856; KEGG R01083; MetaNetX MNXR95493

2. adenylosuccinate lyase, EC 4.3.2.2
   (S)-2-[5-Amino-1-(5-phospho-D-ribosyl)imidazole-4-carboxamido]succinate <=> 5-Amino-1-(5-Phospho-D-ribosyl)imidazole-4-carboxamide + Fumarate  (cytosol)
   Genes: (purB or B790_RS0111000) or (B790_RS0111000 or purB)
   MetaNetX MNXR95494

3. Phosphoribosylaminoimidazolecarboxamide Formyltransferase, EC 2.1.2.3
   10-Formyltetrahydrofolate + 5-Amino-1-(5-Phospho-D-ribosyl)imidazole-4-carboxamide <=> 5-Formamido-1-(5-phospho-D-ribosyl)imidazole-4-carboxamide + 5,6,7,8-Tetrahydrofolate  (cytosol)
   Genes: 1221294.3.1925_12.peg
   Rhea 22195; KEGG R04560; MetaNetX MNXR95639

4. IMP Cyclohydrolase, EC 2.1.2.3, 3.5.4.10
   H2O + IMP <=> 5-Formamido-1-(5-phospho-D-ribosyl)imidazole-4-carboxamide  (cytosol)
   Genes: 1221294.3.1925_12.peg
   Rhea 18448; KEGG R01127; MetaNetX MNXR100783

5. Glutamine Phosphoribosyldiphosphate Amidotransferase, EC 2.4.2.14
   L-glutamine + H2O + 5-Phospho-alpha-D-ribose 1-diphosphate => L-glutamate + Diphosphate + 5-Phospho-beta-D-ribosylamine  (cytosol)
   Genes: 1221294.3.2011.peg
   Rhea 14908; KEGG R01072; MetaNetX MNXR100287

6. phosphoribosylglycinamide synthetase, EC 6.3.4.13
   ATP + Glycine + 5-Phospho-beta-D-ribosylamine => ADP + N1-(5-Phospho-D-ribosyl)glycinamide + H+ + phosphate  (cytosol)
   Genes: 1221294.3.1926.peg
   MetaNetX MNXR69784

7. phosphoribosylglycinamide formyltransferase, irreversible, EC 2.1.2.2
   10-Formyltetrahydrofolate + N1-(5-Phospho-D-ribosyl)glycinamide => N2-Formyl-N1-(5-phospho-D-ribosyl)glycinamide + H+ + 5,6,7,8-Tetrahydrofolate  (cytosol)
   Genes: 1221294.3.2296_3.peg or 1221294.3.572_4.peg
   MetaNetX MNXR2551

8. Phosphoribosylformylglycinamidine Synthase, EC 6.3.5.3
   ATP + N2-Formyl-N1-(5-phospho-D-ribosyl)glycinamide + L-glutamine + H2O => ADP + 2-(Formamido)-N1-(5-phospho-D-ribosyl)acetamidine + L-glutamate + H+ + phosphate  (cytosol)
   Genes: 1221294.3.2275_5_6.peg or 1221294.3.2275_5_6.peg
   MetaNetX MNXR103165

9. phosphoribosylaminoimidazole synthase, EC 6.3.3.1
   ATP + 2-(Formamido)-N1-(5-phospho-D-ribosyl)acetamidine => ADP + 5-amino-1-(5-phospho-D-ribosyl)imidazole + 2 H+ + phosphate  (cytosol)
   Genes: 1221294.3.2295_8.peg
   MetaNetX MNXR103157

10. Phosphoribosylaminoimidazole carboxylase, EC 4.1.1.21
   5-amino-1-(5-phospho-D-ribosyl)imidazole + ATP + Bicarbonate => 5-amino-1-(5-phospho-D-ribosyl)imidazole-4-carboxylate + ADP + H+ + phosphate  (cytosol)
   Genes: 1221294.3.3678_9.peg
   MetaNetX MNXR79878

11. phosphoribosylaminoimidazolesuccinocarboxamide synthase, EC 6.3.2.6
   5-amino-1-(5-phospho-D-ribosyl)imidazole-4-carboxylate + L-aspartate + ATP => (S)-2-[5-Amino-1-(5-phospho-D-ribosyl)imidazole-4-carboxamido]succinate + ADP + H+ + phosphate  (cytosol)
   Genes: 1221294.3.3154_10.peg
   MetaNetX MNXR103158

12. GAR transformylase-T, EC 2.1.2.-
   ATP + Formate + N1-(5-Phospho-D-ribosyl)glycinamide => ADP + N2-Formyl-N1-(5-phospho-D-ribosyl)glycinamide + H+ + phosphate  (cytosol)
   Genes: WP_017389929.1 or B790_RS0102915
   MetaNetX MNXR2552

Genes: B790_RS0111000, purB, 1221294.3.1925_12.peg, 1221294.3.3678_9.peg, 1221294.3.2296_3.peg, 1221294.3.572_4.peg, WP_017389929.1, B790_RS0102915, 1221294.3.2011.peg, 1221294.3.1926.peg, 1221294.3.2295_8.peg, 1221294.3.3154_10.peg, 1221294.3.2275_5_6.peg